Ascorbate and aldarate metabolism in an organism or community that the file does not name
Subsystem of BF_LR_Cellulose (itsamit/BovineGut), a genome-scale metabolic model of an organism or community that the file does not name. It holds 8 reactions and 12 genes.
The model file names no subsystems; reactions are grouped by the subsystem or pathway that their identifiers have in BiGG, VMH, KEGG or MetaCyc, so a group may be only a fragment of its pathway.

- D-Mucic acid -> 5-Dehydro-4-deoxy-D-glucarate + H2O in the c0bf. galactarate hydro lyase 5 dehydro 4 deoxy D glucarate forming (EC 4.2.1.42), encoded by fig|6666666.1032887.peg.2783 or fig|6666666.1032887.peg.3559 or fig|6666666.1032887.peg.2040.
- H+ + 5-Dehydro-4-deoxy-D-glucarate -> H2O + CO2 + 2,5-Dioxopentanoate in the c0bf. 5-Dehydro-4-deoxy-D-glucarate hydro-lyase (decarboxylating) (EC 4.2.1.41), encoded by fig|6666666.1032887.peg.2790.
- GDP-L-gulose <-> GDP-L-galactose in the c0bf. rxn07488 (EC 5.1.3.-), encoded by fig|6666666.1032887.peg.2914.
- Phosphate + H+ + GDP-L-galactose <-> L-Galactose 1-phosphate + GDP in the c0bf. rxn07493 (EC 2.7.7.-, 2.7.7.69), encoded by fig|6666666.1032887.peg.2868.
- 2-Dehydro-3-deoxy-L-pentonate -> H2O + 2,5-Dioxopentanoate in the c0bf. 2-Dehydro-3-deoxy-L-arabinonate hydro-lyase (EC 4.2.1.141, 4.2.1.43), encoded by fig|6666666.1032887.peg.2072.
- L-Galactono-1,4-lactone + O2 <-> L-Ascorbate + H2O2 + H+ in the c0bf. L-Galactono-1,4-lactone:oxygen 3-oxidoreductase (EC 1.3.3.12), encoded by fig|6666666.1032887.peg.2015 or fig|6666666.1032887.peg.2014.
- D-Mucic acid -> 5-Dehydro-4-deoxy-D-glucarate + H2O in the c0lr. galactarate hydro lyase 5 dehydro 4 deoxy D glucarate forming (EC 4.2.1.42), encoded by fig|6666666.1104740.peg.1667 or fig|6666666.1104740.peg.1384.
- GDP-L-galactose + Phosphate + H+ <-> L-Galactose 1-phosphate + GDP in the c0lr. rxn07493 (EC 2.7.7.-, 2.7.7.69), encoded by fig|6666666.1104740.peg.1171.